1574262.0 (lanl/friendlyNets): Alanine, aspartate and glutamate metabolism
Organism: Sutterella sp. KLE1602
12 reactions and 21 genes.
The model file names no subsystems; reactions are grouped by the subsystem or pathway that their identifiers have in BiGG, VMH, KEGG or MetaCyc, so a group may be only a fragment of its pathway.

reaction | equation | compartment | EC | gene rule | PMID
Carbon-dioxide:ammonia ligase (ADP-forming,carbamate-phosphorylating) | H2O + 2 ATP + CO2 + NH3 → Carbamoylphosphate + 2 ADP + Phosphate + 3 H+ | cytosol | 6.3.4.16, 6.3.4.16- | WP_005435754.1 | -
L-Asparagine amidohydrolase | L-Asparagine + H2O → NH3 + L-Aspartate | cytosol | 3.5.1.1, 3.5.1.38 | WP_062334519.1 or WP_062332209.1 or WP_062332627.1 or WP_062332803.1 | -
L-Aspartate:2-oxoglutarate aminotransferase | 2-Oxoglutarate + L-Aspartate ⇌ L-Glutamate + Oxaloacetate | cytosol | 2.6.1.1 | WP_005435843.1 | -
L-Alanine:2-oxoglutarate aminotransferase | 2-Oxoglutarate + L-Alanine ⇌ Pyruvate + L-Glutamate | cytosol | 2.6.1.2 | WP_005436753.1 | -
L-glutamine:D-fructose-6-phosphate isomerase (deaminating) | L-Glutamine + D-fructose-6-phosphate ⇌ L-Glutamate + D-Glucosamine phosphate | cytosol | 2.6.1.16 | WP_005434179.1 | -
L-Glutamate:ammonia ligase (ADP-forming) | ATP + NH3 + L-Glutamate → ADP + Phosphate + L-Glutamine + H+ | cytosol | 6.3.1.2 | WP_062331745.1 | -
L-Glutamine amidohydrolase | H2O + L-Glutamine → NH3 + L-Glutamate | cytosol | 3.5.1.2, 3.5.1.38, 6.3.5.4 | WP_062333785.1 or WP_005437321.1 | -
L-Glutamate:NADP+ oxidoreductase (deaminating) | H2O + NADP + L-Glutamate ⇌ NADPH + NH3 + 2-Oxoglutarate + H+ | cytosol | 1.4.1.3, 1.4.1.4 | WP_062331630.1 or WP_005434873.1 or WP_062331626.1 | -
L-Glutamate:NADP+ oxidoreductase (transaminating) | NADP + 2 L-Glutamate ⇌ NADPH + 2-Oxoglutarate + L-Glutamine + H+ | cytosol | 1.4.1.13 | (WP_062331630.1 or WP_005434873.1) and WP_062331626.1 | -
L-Citrulline:L-aspartate ligase (AMP-forming) | Citrulline + ATP + L-Aspartate → PPi + AMP + 2 H+ + L-Argininosuccinate | cytosol | 6.3.4.5 | WP_062332212.1 | -
2-(Nomega-L-arginino)succinate arginine-lyase (fumarate-forming) | L-Argininosuccinate ⇌ L-Arginine + Fumarate | cytosol | 4.3.2.1 | WP_062333726.1 or WP_005434403.1 | -
L-Aspartate ammonia-lyase | L-Aspartate ⇌ NH3 + Fumarate | cytosol | 3.5.1.38, 4.3.1.1 | WP_231853594.1 or WP_231853593.1 or WP_005433413.1 or WP_231853592.1 | -